One subsystem of KBase model GCF_000511355.1, a genome-scale metabolic model of Leisingera methylohalidivorans DSM 14336: 8 reactions and 12 genes.
The model file names no subsystems; reactions are grouped by the subsystem or pathway that their identifiers have in BiGG, VMH, KEGG or MetaCyc, so a group may be only a fragment of its pathway.

1. 5-methyltetrahydrofolate:NADP+ oxidoreductase, EC 1.5.1.20
   NADP + 5-Methyltetrahydrofolate ⇌ NADPH + H+ + 5-10-Methylenetetrahydrofolate  (cytosol)
   Genes: METH_RS06345 and METH_RS14155 and METH_RS11365 and METH_RS08250

2. 5,10-methylenetetrahydrofolate:NADP+ oxidoreductase, EC 1.5.1.5
   NADP + 5-10-Methylenetetrahydrofolate ⇌ NADPH + 5-10-Methenyltetrahydrofolate  (cytosol)
   Genes: METH_RS13240 and METH_RS17565

3. 5,10-Methenyltetrahydrofolate 5-hydrolase(decyclizing), EC 3.5.4.9
   H2O + 5-10-Methenyltetrahydrofolate ⇌ H+ + 10-Formyltetrahydrofolate  (cytosol)
   Genes: (METH_RS13250 and METH_RS17575) or (METH_RS13240 and METH_RS17565)

4. Formate:tetrahydrofolate ligase (ADP-forming), EC 6.3.4.3
   ATP + Formate + Tetrahydrofolate ⇌ ADP + Phosphate + 10-Formyltetrahydrofolate  (cytosol)
   Genes: METH_RS13250 and METH_RS17575

5. 5-methyltetrahydrofolate:NAD+ oxidoreductase, EC 1.5.1.20
   NAD + 5-Methyltetrahydrofolate ⇌ NADH + H+ + 5-10-Methylenetetrahydrofolate  (cytosol)
   Genes: METH_RS06345 and METH_RS14155 and METH_RS11365 and METH_RS08250

6. 5-Formyltetrahydrofolate cyclo-ligase (ADP-forming), EC 6.3.3.2
   ATP + 5-Formyltetrahydrofolate → ADP + Phosphate + 5-10-Methenyltetrahydrofolate  (cytosol)
   Genes: METH_RS01425 and METH_RS05740

7. 5,6,7,8-Tetrahydrofolate:NADP+ oxidoreductase, EC 1.5.1.3
   NADP + Tetrahydrofolate ⇌ NADPH + H+ + Dihydrofolate  (cytosol)
   Genes: METH_RS02775 or METH_RS06130

8. Dihydrofolate:NADP+ oxidoreductase, EC 1.5.1.3
   NADP + Dihydrofolate ⇌ NADPH + H+ + Folate  (cytosol)
   Genes: METH_RS02775 or METH_RS06130

Genes: METH_RS06345, METH_RS14155, METH_RS11365, METH_RS08250, METH_RS13240, METH_RS17565, METH_RS13250, METH_RS17575, METH_RS01425, METH_RS05740, METH_RS02775, METH_RS06130

Subsystem: One carbon pool by folate